Pathway: Citrate cycle (TCA cycle) - Lactococcus garvieae ATCC 49156
KEGG pathway lgr00020
Organism: Lactococcus garvieae ATCC 49156 (Prokaryotes > Bacteria > Bacilli > Lactococcus)
Genes are placed on KEGG's reference pathway by orthology. The organism may not use every step.
Class: Metabolism > Carbohydrate metabolism

[Pyruvate oxidation, pyruvate => acetyl-CoA (module M00307, complete in this genome)]
1) Pyruvate + Thiamin diphosphate => 2-(alpha-Hydroxyethyl)thiamine diphosphate. Pyruvate + Thiamin diphosphate <=> 2-(alpha-Hydroxyethyl)thiamine diphosphate + CO2 (R00014, EC 1.2.4.1). Catalysed by pyruvate dehydrogenase E1 component subunit alpha: LCGT_0032; pyruvate dehydrogenase E1 component subunit beta: LCGT_0031.
2) 2-(alpha-Hydroxyethyl)thiamine diphosphate + Enzyme N6-(lipoyl)lysine <=> [Dihydrolipoyllysine-residue acetyltransferase] S-acetyldihydrolipoyllysine + Thiamin diphosphate (R03270, EC 1.2.4.1). Catalysed by pyruvate dehydrogenase E1 component subunit alpha: LCGT_0032; pyruvate dehydrogenase E1 component subunit beta: LCGT_0031.
3) [Dihydrolipoyllysine-residue acetyltransferase] S-acetyldihydrolipoyllysine <=> Acetyl-CoA + Enzyme N6-(dihydrolipoyl)lysine. Acetyl-CoA + Enzyme N6-(dihydrolipoyl)lysine <=> CoA + [Dihydrolipoyllysine-residue acetyltransferase] S-acetyldihydrolipoyllysine (R02569, EC 2.3.1.12). Catalysed by pyruvate dehydrogenase E2 component (dihydrolipoyllysine-residue acetyltransferase): LCGT_0030.
* Alternative to steps 1-3: Pyruvate => Acetyl-CoA. Pyruvate + CoA + NAD+ <=> Acetyl-CoA + CO2 + NADH + H+ (R00209, EC 1.2.1.104). Catalysed by pyruvate dehydrogenase E1 component subunit alpha: LCGT_0032; pyruvate dehydrogenase E1 component subunit beta: LCGT_0031; dihydrolipoyl dehydrogenase: LCGT_0029; pyruvate dehydrogenase E2 component (dihydrolipoyllysine-residue acetyltransferase): LCGT_0030. Alternatively: 2 Reduced ferredoxin + Acetyl-CoA + CO2 + 2 H+ <=> 2 Oxidized ferredoxin + Pyruvate + CoA (R01196, EC 1.2.7.1). Catalysed by pyruvate-ferredoxin/flavodoxin oxidoreductase: LCGT_0303. Alternatively: Pyruvate + CoA + Oxidized flavodoxin <=> Acetyl-CoA + CO2 + Reduced flavodoxin (R10866, EC 1.2.8.1). Catalysed by pyruvate-ferredoxin/flavodoxin oxidoreductase: LCGT_0303.
4) Enzyme N6-(dihydrolipoyl)lysine <=> Enzyme N6-(lipoyl)lysine. Enzyme N6-(dihydrolipoyl)lysine + NAD+ <=> Enzyme N6-(lipoyl)lysine + NADH + H+ (R07618, EC 1.8.1.4). Catalysed by dihydrolipoyl dehydrogenase: LCGT_0029.

[Further reactions]
* Pyruvate => Oxaloacetate. ATP + Pyruvate + HCO3- <=> ADP + Orthophosphate + Oxaloacetate (R00344, EC 6.4.1.1). Catalysed by pyruvate carboxylase: LCGT_0360.

[Modules complete in this genome]
* Pyruvate oxidation, pyruvate => acetyl-CoA (M00307)
